Fatty acid biosynthesis in Escherichia coli FVEC1302
Subsystem of AGORA2 Escherichia coli FVEC1302, a genome-scale metabolic model of Escherichia coli FVEC1302, version 2.01. It holds 3 reactions and 2 genes.

- 3-Hydroxy-OPC4-CoA + Nicotinamide adenine dinucleotide <-> 3-Oxo-OPC4-CoA + proton + Nicotinamide adenine dinucleotide - reduced in the cytosol. 3-Hydroxy-OPC4-CoA :NAD+ Oxidoreductase, encoded by ECFG_RS09460 or ECFG_RS01030.
- 3-Hydroxy-OPC6-CoA + Nicotinamide adenine dinucleotide <-> 3-Oxo-OPC6-CoA + proton + Nicotinamide adenine dinucleotide - reduced in the cytosol. 3-Hydroxy-OPC6-CoA:NAD+ Oxidoreductase, encoded by ECFG_RS01030 or ECFG_RS09460.
- 3-Hydroxy-OPC8-CoA + Nicotinamide adenine dinucleotide <-> 3-Oxo-OPC8-CoA + proton + Nicotinamide adenine dinucleotide - reduced in the cytosol. 3-Hydroxy-OPC8-CoA:NAD+ Oxidoreductase, encoded by ECFG_RS09460 or ECFG_RS01030.